A KEGG organism pathway
Organism: Burkholderia pseudomallei MSHR511 (Prokaryotes > Bacteria > Betaproteobacteria > Burkholderia)
The steps and any description are KEGG's general ones. This genome's genes are matched to them by orthology.

## Genes
BBQ_198: outer membrane efflux family protein [K12340]
BBQ_4871: outer membrane efflux family protein [K12340]
eprI (BBQ_4602): type III secretion apparatus needle protein [K03221]
BBQ_4551: type III secretion outer membrane pore, YscC/HrcC family [K03219]
BBQ_4758: type III secretion outer membrane pore, YscC/HrcC family [K03219]
BBQ_4518: type III secretion apparatus lipoprotein, YscJ/HrcJ family [K03222]
BBQ_4751: type III secretion apparatus lipoprotein, YscJ/HrcJ family [K03222]
epaP (BBQ_4525): type III secretion apparatus protein, YscR/HrcR family [K03226]
epaP (BBQ_4744): type III secretion apparatus protein, YscR/HrcR family [K03226]
BBQ_4526: type III secretion, HrpO family protein [K03227]
BBQ_4743: type III secretion, HrpO family protein [K03227]
epaR (BBQ_4513): type III secretion apparatus protein SpaR/YscT/HrcT [K03228]
epaR (BBQ_4756): type III secretion apparatus protein SpaR/YscT/HrcT [K03228]
BBQ_4521: type III secretion, YscU/HrpY family protein [K03229]
BBQ_4748: type III secretion, YscU/HrpY family protein [K03229]
BBQ_4522: type III secretion, HrcV family protein [K03230]
BBQ_4747: type III secretion, HrcV family protein [K03230]
invA (BBQ_4607): invasion protein invA [K03230]
BBQ_4515: type III secretion apparatus H+-transporting two-sector ATPase [K03224; EC 7.4.2.8]
BBQ_4754: type III secretion apparatus H+-transporting two-sector ATPase [K03224; EC 7.4.2.8]
epaO (BBQ_4524): type III secretion apparatus protein, YscQ/HrcQ family [K03225]
epaO (BBQ_4612): type III secretion apparatus protein, YscQ/HrcQ family [K03225]
epaO (BBQ_4745): type III secretion apparatus protein, YscQ/HrcQ family [K03225]
BBQ_4516: type III secretion apparatus protein, HrpE/YscL family [K03223]
BBQ_4753: type III secretion apparatus protein, HrpE/YscL family [K03223]
gspD (BBQ_3398): type II secretion system protein D [K02453]
BBQ_3395: type IV pilus biogenesis family protein [K02452]
gspF (BBQ_3396): type II secretion system protein F [K02455]
gspG (BBQ_3394): type II secretion system protein G [K02456]
gspH (BBQ_3393): type II secretion system protein H [K02457]
gspI (BBQ_3392): type II secretion system protein I [K02458]
BBQ_3391: prepilin-type N-terminal cleavage/methylation domain protein [K02459]
BBQ_3390: type II secretion system (T2SS), K family protein [K02460]
gspL (BBQ_3389): type II secretion system protein L [K02461]
BBQ_3388: type II secretion system (T2SS), M family protein [K02462]
gspE (BBQ_3397): type II secretion system protein E [K02454; EC 7.4.2.8]
BBQ_4546: type II/IV secretion system family protein [K02454; EC 7.4.2.8]
secD (BBQ_438): export membrane protein SecD [K03072]
secF (BBQ_437): export membrane protein SecF [K03074]
secE (BBQ_66): preprotein translocase, SecE subunit [K03073]
secG (BBQ_2249): preprotein translocase, SecG subunit [K03075]
secY (BBQ_100): preprotein translocase, SecY subunit [K03076]
yajC (BBQ_439): preprotein translocase, YajC subunit [K03210]
yidC (BBQ_3313): membrane protein insertase, YidC/Oxa1 family, N-terminal domain protein [K03217]
secA (BBQ_286): preprotein translocase, SecA subunit [K03070; EC 7.4.2.8]
ftsY (BBQ_2891): signal recognition particle-docking protein FtsY [K03110]
secB (BBQ_2962): protein-export chaperone SecB [K03071]
ffh (BBQ_308): signal recognition particle protein [K03106; EC 3.6.5.4]
tatA (BBQ_166): twin arginine-targeting translocase, TatA/E family protein [K03116]
tatB (BBQ_167): twin arginine-targeting protein translocase TatB [K03117]
tatC (BBQ_168): twin arginine-targeting protein translocase TatC [K03118]
BBQ_3279: trbL/VirB6 plasmid conjugal transfer family protein [K03201]
BBQ_4641: Rhs element Vgr family protein [K11904]
BBQ_5672: Rhs element Vgr family protein [K11904]
BBQ_5673: Rhs element Vgr family protein [K11904]
BBQ_5177: Rhs element Vgr family protein [K11904]
BBQ_6033: Rhs element Vgr family protein [K11904]
BBQ_3635: Rhs element Vgr family protein [K11904]
BBQ_4022: Rhs element Vgr family protein [K11904]
BBQ_4066: Rhs element Vgr family protein [K11904]
BBQ_4955: Rhs element Vgr family protein [K11904]
BBQ_3666: Rhs element Vgr family protein [K11904]
BBQ_1925: Rhs element Vgr family protein [K11904]
BBQ_187: type VI secretion system effector, Hcp1 family protein [K11903]
BBQ_4646: type VI secretion system effector, Hcp1 family protein [K11903]
BBQ_5678: hypothetical protein [K11903]
hcp1 (BBQ_6043): protein hcp1 [K11903]
hcp1 (BBQ_3641): protein hcp1 [K11903]
BBQ_183: type VI secretion lipofamily protein [K11906]
BBQ_5667: type VI secretion lipofamily protein [K11906]
BBQ_6044: type VI secretion lipofamily protein [K11906]
BBQ_3640: type VI secretion lipofamily protein [K11906]
BBQ_4008: type VI secretion lipofamily protein [K11906]
BBQ_195: intracellular multiplication and macrophage-killing family protein [K11891]
BBQ_4633: imcF-related N-terminal domain protein [K11891]
BBQ_5664: intracellular multiplication and macrophage-killing family protein [K11891]
BBQ_6047: intracellular multiplication and macrophage-killing family protein [K11891]
BBQ_3637: intracellular multiplication and macrophage-killing family protein [K11891]
BBQ_4011: intracellular multiplication and macrophage-killing family protein [K11891]
BBQ_181: type IV/VI secretion system, DotU family domain protein [K11892]
BBQ_4634: type IV/VI secretion system, DotU family domain protein [K11892]
BBQ_5665: type IV/VI secretion system, DotU family domain protein [K11892]
BBQ_6046: type VI secretion system OmpA/MotB family protein [K11892]
BBQ_3638: type VI secretion system OmpA/MotB family protein [K11892]
BBQ_3645: hypothetical protein [K11892]
BBQ_4010: type VI secretion system OmpA/MotB family protein [K11892]
clpV (BBQ_191): type VI secretion ATPase, ClpV1 family [K11907]
clpV (BBQ_4642): type VI secretion ATPase, ClpV1 family [K11907]
clpV (BBQ_5674): type VI secretion ATPase, ClpV1 family [K11907]
clpV (BBQ_6040): type VI secretion ATPase, ClpV1 family [K11907]
clpV (BBQ_4021): type VI secretion ATPase, ClpV1 family [K11907]
clpV (BBQ_3624): type VI secretion ATPase, ClpV1 family [K11907]

This pathway is Bacterial secretion system - Burkholderia pseudomallei MSHR511.
KEGG pathway bpsm03070
Class: Environmental Information Processing > Membrane transport
